De Novo Triacylglycerol Biosynthesis TG(a-21:0/i-16:0/i-20:0) (SMP0110635, PW111678)

Organism: Bos taurus
Category: Metabolic

Summary
A triglyceride (TG, triacylglycerol, TAG, or triacylglyceride) is an ester derived from glycerol and three fatty acids. Triglycerides are the main constituents of body fat in humans and other animals, as well as vegetable fat. They are also present in the blood to enable the bidirectional transference of adipose fat and blood glucose from the liver, and are a major component of human skin oils (Wikipedia). De novo biosynthesis of triglycerides is also known as the phosphatidic acid pathway, and it is mainly associated with the liver and adipose tissue. All membrane-localized enzymes are coloured dark green in the image. First, dihydroxyacetone phosphate (or glycerone phosphate) from glycolysis is used by the cytosolic enzyme glycerol-3-phosphate dehydrogenase [NAD(+)] to synthesize sn-glycerol 3-phosphate. Second, the mitochondrial outer membrane enzyme glycerol-3-phosphate acyltransferase esterifies an acyl-group to the sn-1 position of sn-glycerol 3-phosphate to form 1-acyl-sn-glycerol 3-phosphate (lysophosphatidic acid or LPA). The next three steps are localized to the endoplasmic reticulum membrane. The enzyme 1-acyl-sn-glycerol-3-phosphate acyltransferase converts LPA into phosphatidic acid (1,2-diacyl-sn-glycerol 3-phosphate) by esterifying an acyl-group to the sn-2 position of the glycerol backbone. Next, magnesium-dependent phosphatidate phosphatase catalyzes the conversion of phosphatidic acid into diacylglycerol. Last, the enzyme diacylglycerol O-acyltransferase synthesizes triacylglycerol from diacylglycerol and a fatty acyl-CoA.

Proteins
Glycerol-3-phosphate dehydrogenase [NAD(+)], cytoplasmic (GPD1, Q5EA88); Dihydroxyacetone phosphate acyltransferase (GNPAT, A4IF87); Lipin 1 (LPIN1, E1BPE8); Diacylglycerol O-acyltransferase 1 (DGAT1, Q8MK44); 1-acyl-sn-glycerol-3-phosphate acyltransferase alpha (AGPAT1, Q95JH2)

Metabolites
Anteisoheneicosanoyl-CoA; Coenzyme A; DG(a-21:0/i-16:0/0:0); Dihydroxyacetone phosphate; Glycerol 3-phosphate; Hydrogen Ion; Isoeicosanoyl-CoA; Isohexadecanoyl-CoA; LPA(a-21:0/0:0); NAD; NADH; PA(a-21:0/i-16:0); Phosphate; TG(a-21:0/i-16:0/i-20:0); Water

Reactions and transport
1. NADH + Dihydroxyacetone phosphate + Hydrogen Ion => NAD + Glycerol 3-phosphate; enzyme: Glycerol-3-phosphate dehydrogenase [NAD(+)], cytoplasmic (GPD1)
2. Anteisoheneicosanoyl-CoA + Glycerol 3-phosphate => Coenzyme A + LPA(a-21:0/0:0); enzyme: Dihydroxyacetone phosphate acyltransferase (GNPAT)
3. Transport: LPA(a-21:0/0:0) [Mitochondrial Outer Membrane] => LPA(a-21:0/0:0) [Endoplasmic Reticulum Membrane]
4. Isohexadecanoyl-CoA + LPA(a-21:0/0:0) => Coenzyme A + PA(a-21:0/i-16:0); enzyme: 1-acyl-sn-glycerol-3-phosphate acyltransferase alpha (AGPAT1)
5. Water + PA(a-21:0/i-16:0) => DG(a-21:0/i-16:0/0:0) + Phosphate; enzyme: Lipin 1 (LPIN1)
6. Isoeicosanoyl-CoA + DG(a-21:0/i-16:0/0:0) => Coenzyme A + TG(a-21:0/i-16:0/i-20:0); enzyme: Diacylglycerol O-acyltransferase 1 (DGAT1)

Linked pathways
Glycolysis via Dihydroxyacetone phosphate